Lactobacillus plantarum strain Lp813 (Tjmoutinho/Lactobacillus): superpathway of chorismate metabolism
Organism: Lactiplantibacillus plantarum
3 reactions and 3 genes.
The model file names no subsystems; reactions are grouped by the subsystem or pathway that their identifiers have in BiGG, VMH, KEGG or MetaCyc, so a group may be only a fragment of its pathway.

1. GTP 7,8-8,9-dihydrolase (rxn00299_c), EC 3.5.4.16
   H2O + GTP => Formate + H+ + 7,8-Dihydroneopterin 3'-triphosphate  (cytosol)
   Genes: 1590_._485_._peg_._1920 or (1590_._485_._peg_._1226 or 1590_._485_._peg_._1387)

2. 1,4-dihydroxy-2-naphthoate octaprenyltransferase (rxn08333_c), EC 2.5.1.74
   1-4-Dihydroxy-2-naphthoate + Farnesylfarnesylgeraniol => CO2 + PPi + 2-Demethylmenaquinol 8  (cytosol)

3. S-adenosylmethione:2-demthylmenaquinole methyltransferase (menaquinone 8) (rxn08130_c), EC 2.1.1.163
   S-Adenosyl-L-methionine + 2-Demethylmenaquinol 8 => S-Adenosyl-homocysteine + H+ + Menaquinol 8  (cytosol)

Genes: 1590_._485_._peg_._1920, 1590_._485_._peg_._1226, 1590_._485_._peg_._1387